NAD Metabolism in an organism or community that the file does not name
Subsystem of SRR9275132.asm1 (Gibbons-Lab/2021_microbiome_course_data), a genome-scale metabolic model of an organism or community that the file does not name. It holds 6 reactions and 6 genes.
The model file names no subsystems; reactions are grouped by the subsystem or pathway that their identifiers have in BiGG, VMH, KEGG or MetaCyc, so a group may be only a fragment of its pathway.

1. Deamino-NAD+ nucleotidohydrolase (DNADDP), EC 3.6.1.22, 3.6.1.9
   Deamino-NAD+ + H2O => AMP + 2 H+ + Nicotinate D-ribonucleotide  (cytosol)
   Genes: k141_464_54

2. 5'-nucleotidase (NT5C), EC 3.1.3.-, 3.1.3.5
   H2O + Nicotinate D-ribonucleotide => Nicotinate D-ribonucleoside + Phosphate  (cytosol)
   Genes: k141_448_1 or k141_847_242

3. Nicotinate-mononucleotide adenylyltransferase (NADS2), EC 6.3.5.1
   ATP + Deamino-NAD+ + L-Glutamine + H2O => AMP + L-Glutamate + H+ + NAD+ + Diphosphate  (cytosol)
   Genes: k141_554_23 or k141_880_10

4. Nicotinamide ribonucleotide phosphohydrolase (NMNHYD), EC 3.1.3.-, 3.1.3.5
   H2O + NMN => Phosphate + N Ribosylnicotinamide  (cytosol)
   Genes: k141_448_1 or k141_847_242

5. Purine nucleoside phosphorylase (PNP), EC 2.4.2.1
   Phosphate + N Ribosylnicotinamide <=> H+ + Nicotinamide + Alpha-D-Ribose 1-phosphate  (cytosol)
   Genes: k141_589_14

6. Nucleotide phosphatase (NP1), EC 2.4.2.1
   H+ + Nicotinate + Alpha-D-Ribose 1-phosphate => Nicotinate D-ribonucleoside + Phosphate  (cytosol)
   Genes: k141_589_14

Genes: k141_464_54, k141_554_23, k141_880_10, k141_448_1, k141_847_242, k141_589_14